434924.5 (emmamglass/PATHGENN): Glycerophospholipid metabolism
Organism: Coxiella burnetii CbuK_Q154
21 reactions and 14 genes.
The model file names no subsystems; reactions are grouped by the subsystem or pathway that their identifiers have in BiGG, VMH, KEGG or MetaCyc, so a group may be only a fragment of its pathway.
Gene identifiers with a prefix, such as cbu:CBU_0968, appear to be sequence matches in KEGG and can belong to other species.

- Lecithin + H2O ⇌ Choline + H+ + 1,2-diacyl-sn-glycerol 3-phosphate in the cytosol. Phosphatidylcholine phosphatidohydrolase (EC 3.1.4.4), encoded by cbu:CBU_0968 or dex:HWD60_04795.
- 1,2-diacyl-sn-glycerol 3-phosphate + CTP ⇌ PPi + CDP-diacylglycerol in the cytosol. CTP:phosphatidate cytidyltransferase (EC 2.7.7.41), encoded by cbs:COXBURSA331_A1540.
- Glycerol-3-phosphate + CDP-diacylglycerol ⇌ Phosphatidylglycerophosphate + CMP + H+ in the cytosol. CDPdiacylglycerol:sn-glycerol-3-phosphate 3-phosphatidyltransferase (EC 2.7.8.5), encoded by cbc:CbuK_0808.
- Phosphatidylethanolamine + H2O ⇌ H+ + Aminoethanol + 1,2-diacyl-sn-glycerol 3-phosphate in the cytosol. Phosphatidylethanolamine phosphatidohydrolase (EC 3.1.4.4), encoded by cbu:CBU_0968 or dex:HWD60_04795.
- Aminoethanol → NH3 + Acetaldehyde in the cytosol. Ethanolamine Ammonia-Lyase (Acetaldehyde-Forming) (EC 4.3.1.7), encoded by fpla:A4U99_13320.
- ps_BS + H+ ⇌ CO2 + Phosphatidylethanolamine in the cytosol. Phsophatidyl-L-serine carboxy-lyase (EC 4.1.1.65), encoded by cbu:CBU_1826.
- H2O + Phosphatidylethanolamine ⇌ L-2-Lysophosphatidylethanolamine + Carboxylic acid + H+ in the cytosol. Phosphatidylethanolamine 2-acylhydrolase (EC 3.1.1.4), encoded by cbc:CbuK_1371.
- L-1-Lysophosphatidylethanolamine + H2O ⇌ Carboxylic acid + Glycerophosphoethanolamine + H+ in the cytosol. L-2-Lysophosphatidylethanolamine aldehydohydrolase (EC 3.1.1.5), encoded by dal:Dalk_2094.
- L-2-Lysophosphatidylethanolamine + H2O ⇌ Carboxylic acid + H+ + Glycerophosphoethanolamine in the cytosol. 1-Acyl-sn-glycero-3-phosphoethanolamine aldehydohydrolase (EC 3.1.1.5), encoded by dal:Dalk_2094.
- 2-Lysolecithin + H2O ⇌ Carboxylic acid + H+ + Glycerophosphocholine in the cytosol. 2-Lysophosphatidylcholine Acylhydrolase (EC 3.1.1.5), encoded by dal:Dalk_2094.
- H2O + ps_BS ⇌ 2-Acyl-sn-glycero-3-phosphoserine + Carboxylic acid + H+ in the cytosol. Phosphatidylserine 1-acylhydrolase (EC 3.1.1.32), encoded by cbc:CbuK_1371.
- H2O + Phosphatidylethanolamine ⇌ Carboxylic acid + H+ + L-1-Lysophosphatidylethanolamine in the cytosol. Phosphatidylethanolamine 1-acylhydrolase (EC 3.1.1.32), encoded by cbc:CbuK_1371.
- 3-Lysolecithin + H2O ⇌ Glycerophosphocholine + Fatty acid + H+ in the cytosol. 2-Acyl-sn-glycero-3-phosphocholine acylhydrolase (EC 3.1.1.5), encoded by dal:Dalk_2094.
- H2O + Glycerophosphocholine → H+ + Glycerol-3-phosphate + Choline in the cytosol. Sn-Glycero-3-Phosphocholine Glycerophosphohydrolase (EC 3.1.4.2, 3.1.4.46), encoded by cbu:CBU_0642.
- FAD + Glycerol-3-phosphate ⇌ Glycerone-phosphate + FADH2 in the cytosol. RXN-6841 (EC 1.1.5.3, 1.1.99.5), encoded by cbs:COXBURSA331_A1013 or ncv:NCAV_0985.
- NAD + Glycerol-3-phosphate ⇌ NADH + H+ + Glycerone-phosphate in the cytosol. 1.1.1.8-RXN (EC 1.1.1.94), encoded by cbc:CbuK_1746.
- NADP + Glycerol-3-phosphate ⇌ NADPH + H+ + Glycerone-phosphate in the cytosol. Glycerol-3-Phosphate Dehydrogenase (Nad(P)+)-(Nadp) (EC 1.1.1.94), encoded by cbc:CbuK_1746.
- H2O + Lecithin ⇌ H+ + 2-Lysolecithin + Fatty acid in the cytosol. Phosphatidylcholine 2-acylhydrolase (EC 3.1.1.4), encoded by cbc:CbuK_1371.
- H2O + Lecithin ⇌ H+ + 3-Lysolecithin + Fatty acid in the cytosol. Phosphatidylcholine 1-acylhydrolase (EC 3.1.1.32), encoded by cbc:CbuK_1371.
- H2O + Glycerophosphoethanolamine → H+ + Glycerol-3-phosphate + Aminoethanol in the cytosol. Glycerophosphodiester phosphodiesterase (Glycerophosphoethanolamine) (EC 3.1.4.2, 3.1.4.46), encoded by cbu:CBU_0642.
- 2 Phosphatidylglycerol ⇌ Cardiolipin + Glycerol in the cytosol. cardiolipin synthase (EC 2.7.8.-), encoded by xph:XppCFBP6546_13635 or cbu:CBU_0096.